One subsystem of Saccharomyces cerevisiae-O-971.6200882588859 (SandraCastilloPriego/CarveFungi), a genome-scale metabolic model of Saccharomyces cerevisiae: 5 reactions.
The model file names no subsystems; reactions are grouped by the subsystem or pathway that their identifiers have in BiGG, VMH, KEGG or MetaCyc, so a group may be only a fragment of its pathway.

- 2 ferrocytochrome b5 + dioxygen + palmitoyl-CoA(4-) + 2 H+ => 2 H2O + (9Z)-palmitoleoyl-CoA + 2 ferricytochrome b5 in the cytosol. acyl-CoA desaturase (1.14.19.1), no gene assigned.
- 2 ferrocytochrome b5 + dioxygen + stearoyl-CoA(4-) + 2 H+ => 2 H2O + 2 ferricytochrome b5 + (9Z)-oleoyl-CoA in the cytosol. acyl-CoA desaturase (1.14.19.1), no gene assigned.
- 2 ferrocytochrome b5 + dioxygen + (9Z)-oleoyl-CoA + 2 H+ => 2 ferricytochrome b5 + (9Z,12Z)-linoleoyl-CoA + 2 H2O in the cytosol. acyl-CoA desaturase (1.14.19.1), no gene assigned.
- 2 ferrocytochrome b5 + 2 H+ + (9Z,12Z)-linoleoyl-CoA + dioxygen => 2 ferricytochrome b5 + 2 H2O + (9Z,12Z,15Z)-alpha-linolenoyl-CoA in the cytosol. acyl-CoA desaturase (1.14.19.1), no gene assigned.
- behenoyl-CoA(4-) + H2O => behenate + coenzyme A(4-) + H+ in the peroxisome. Docosanoyl-CoA + H2O <=> CoA + Docosanoic acid (3.1.2.-), no gene assigned.

Subsystem: Biosynthesis of unsaturated fatty acids